A KEGG organism pathway
Organism: Lactococcus sp. KTH0-1S (Prokaryotes > Bacteria > Bacilli > Lactococcus)
Genes are placed on KEGG's reference pathway by orthology. The organism may not use every step.
Only part of this genome's gene assignments is listed here.

Reaction sequence 1 (genes listed for only part of it):
(1) D-Fructose 6-phosphate => D-Glucosamine 6-phosphate. L-Glutamine + D-Fructose 6-phosphate <=> L-Glutamate + D-Glucosamine 6-phosphate (R00768, EC 2.6.1.16). Catalysed by glutamine---fructose-6-phosphate transaminase (isomerizing): glmS (ACRYLU_05140).
(2) D-Glucosamine 6-phosphate => alpha-D-Glucosamine 1-phosphate. Reaction R02060.
(3) alpha-D-Glucosamine 1-phosphate => N-Acetyl-alpha-D-glucosamine 1-phosphate. Acetyl-CoA + alpha-D-Glucosamine 1-phosphate <=> CoA + N-Acetyl-alpha-D-glucosamine 1-phosphate (R05332, EC 2.3.1.157). Catalysed by bifunctional UDP-N-acetylglucosamine pyrophosphorylase / glucosamine-1-phosphate N-acetyltransferase: glmU (ACRYLU_09340).
(4) N-Acetyl-alpha-D-glucosamine 1-phosphate => UDP-N-acetyl-alpha-D-glucosamine. UTP + N-Acetyl-alpha-D-glucosamine 1-phosphate <=> Diphosphate + UDP-N-acetyl-alpha-D-glucosamine (R00416, EC 2.7.7.23). Catalysed by bifunctional UDP-N-acetylglucosamine pyrophosphorylase / glucosamine-1-phosphate N-acetyltransferase: glmU.

Reaction sequence 2 (genes listed for only part of it):
(1) alpha-D-Glucose => alpha-D-Glucose 6-phosphate. ATP + alpha-D-Glucose <=> ADP + alpha-D-Glucose 6-phosphate (R01786, EC 2.7.1.2). Catalysed by glucokinase: ACRYLU_10395.
(2) alpha-D-Glucose 6-phosphate => D-Glucose 1-phosphate. Reaction R00959.
(3) D-Glucose 1-phosphate => UDP-glucose. UTP + D-Glucose 1-phosphate <=> Diphosphate + UDP-glucose (R00289, EC 2.7.7.9). Catalysed by UTP--glucose-1-phosphate uridylyltransferase: galU (ACRYLU_06655).

Further reactions:
  dTDP-glucose => dTDP-4-oxo-6-deoxy-D-glucose. dTDP-glucose <=> dTDP-4-oxo-6-deoxy-D-glucose + H2O (R06513, EC 4.2.1.46). Catalysed by dTDP-glucose 4,6-dehydratase: rfbB (ACRYLU_00945).
  dTDP-4-dehydro-beta-L-rhamnose => dTDP-L-rhamnose. dTDP-L-rhamnose + NADP+ <=> dTDP-4-dehydro-beta-L-rhamnose + NADPH + H+ (R02777, EC 1.1.1.133). Catalysed by dTDP-4-dehydrorhamnose reductase: rfbD (ACRYLU_00955).
  UDP-N-acetyl-alpha-D-glucosamine <=> UDP-N-acetyl-D-mannosamine (R00420, EC 5.1.3.14). Catalysed by UDP-N-acetylglucosamine 2-epimerase (non-hydrolysing): wecB (ACRYLU_06170).
  UDP-glucose <=> UDP-alpha-D-galactose (R00291, EC 5.1.3.2). Catalysed by UDP-glucose 4-epimerase: galE (ACRYLU_10075).
  D-Fructose => D-Fructose 6-phosphate. ATP + D-Fructose <=> ADP + D-Fructose 6-phosphate (R00760, EC 2.7.1.4). Catalysed by fructokinase: scrK (ACRYLU_07220).

This pathway is Biosynthesis of nucleotide sugars - Lactococcus sp. KTH0-1S.
KEGG pathway lakt01250
Class: Pathway map

Modules complete in this genome:
  UDP-GlcNAc biosynthesis, prokaryotes, Fru-6P => UDP-GlcNAc (M00909)
  UDP-MurNAc biosynthesis, Fru-6P => UDP-MurNAc (M00995)
  UDP-Galf biosynthesis, UDP-Glc => UDP-Galf (M01004)
